Styrene degradation in [Clostridium] sp. CAG:58 (metagenomic species pangenome msp_0129)
Subsystem of Gut microbiome atlas model msp_0129, a genome-scale metabolic model of [Clostridium] sp. CAG:58 (metagenomic species pangenome msp_0129). It holds 4 reactions.
The model file names no subsystems; reactions are grouped by the subsystem or pathway that their identifiers have in BiGG, VMH, KEGG or MetaCyc, so a group may be only a fragment of its pathway.

reaction | equation | compartment | EC | gene rule | PMID
2-Hydroxy-6-oxoocta-2,4,7-trienoate formylhydrolase | H2O + 2-Hydroxy-6-oxoocta-2,4,7-trienoate => H+ + Acrylate + Oxopent-4-enoate | cytosol | 3.7.1.9 | - | -
rxn03799 | Acetyl-CoA + Acrylate <=> Acetate + Acrylyl-CoA | cytosol | 2.8.3.12 | - | -
rxn03798 | Acetate + Lactoyl-CoA <=> Acetyl-CoA + L-Lactate | cytosol | 2.8.3.1 | - | -
phenylacetonitrile aminohydrolase | NH3 + PACT => 2 H2O + H+ + Benzyl cyanide | cytosol | 3.5.5.1 | - | -